# Metabolic pathways - Halobacterium hubeiense (part 2 of 5)
KEGG pathway hhb01100
Organism: Halobacterium hubeiense (Prokaryotes > Archaea > Methanobacteriota > Halobacterium)
Derived from the reference map by orthology, which does not show that the pathway is active here.

Molybdenum cofactor biosynthesis, GTP => molybdenum cofactor (module M00880, complete in this genome)
3) Precursor Z <=> Molybdopterin. Precursor Z + 2 Thiocarboxy-[sulfur-carrier protein] <=> Molybdopterin + 2 Sulfur-carrier protein (R09395, EC 2.8.1.12). Catalysed by molybdopterin synthase catalytic subunit: moaE (Hhub_3317).
4) Molybdopterin <=> Adenylated molybdopterin. ATP + Molybdopterin <=> Diphosphate + Adenylated molybdopterin (R09726, EC 2.7.7.75). Catalysed by molybdopterin adenylyltransferase: moaB (Hhub_3022).
5) Adenylated molybdopterin <=> Molybdoenzyme molybdenum cofactor. Adenylated molybdopterin + Molybdate <=> Molybdoenzyme molybdenum cofactor + AMP + H2O (R09735, EC 2.10.1.1). Catalysed by molybdopterin molybdotransferase: moeA2 (Hhub_3084), moeA1 (Hhub_3085).

Thiamine biosynthesis, archaea, AIR (+ NAD+) => TMP/TPP (module M00896, complete in this genome)
1) Glycine + NAD+ <=> ADP-5-ethyl-4-methylthiazole-2-carboxylate. NAD+ + Glycine + Hydrogen sulfide <=> Nicotinamide + ADP-5-ethyl-4-methylthiazole-2-carboxylate + 3 H2O (R12026, EC 2.4.2.59). Catalysed by sulfide-dependent adenosine diphosphate thiazole synthase: thi4 (Hhub_1122).
2) ADP-5-ethyl-4-methylthiazole-2-carboxylate <=> 2-(2-Carboxy-4-methylthiazol-5-yl)ethyl phosphate. Reaction R10711. No gene is listed for this step.
3) New starting compound: Aminoimidazole ribotide <=> 4-Amino-2-methyl-5-(phosphooxymethyl)pyrimidine. Aminoimidazole ribotide + S-Adenosyl-L-methionine <=> 4-Amino-2-methyl-5-(phosphooxymethyl)pyrimidine + 5'-Deoxyadenosine + L-Methionine + Formate + CO (R03472, EC 4.1.99.17). Catalysed by phosphomethylpyrimidine synthase: thiC (Hhub_1937).
4) 4-Amino-2-methyl-5-(phosphooxymethyl)pyrimidine <=> 4-Amino-5-hydroxymethyl-2-methylpyrimidine diphosphate. ATP + 4-Amino-2-methyl-5-(phosphooxymethyl)pyrimidine <=> ADP + 4-Amino-5-hydroxymethyl-2-methylpyrimidine diphosphate (R04509, EC 2.7.4.7). Catalysed by hydroxymethylpyrimidine kinase / phosphomethylpyrimidine kinase / thiamine-phosphate diphosphorylase: thiDN (Hhub_1123).
5) 4-Amino-5-hydroxymethyl-2-methylpyrimidine diphosphate + 2-(2-Carboxy-4-methylthiazol-5-yl)ethyl phosphate <=> Thiamin monophosphate. 4-Amino-5-hydroxymethyl-2-methylpyrimidine diphosphate + 2-(2-Carboxy-4-methylthiazol-5-yl)ethyl phosphate <=> Thiamin monophosphate + Diphosphate + CO2 (R10712, EC 2.5.1.3). Catalysed by hydroxymethylpyrimidine kinase / phosphomethylpyrimidine kinase / thiamine-phosphate diphosphorylase: thiDN.
6) Thiamin monophosphate <=> Thiamin diphosphate. ATP + Thiamin monophosphate <=> ADP + Thiamin diphosphate (R00617, EC 2.7.4.16). Catalysed by thiamine-monophosphate kinase: thiL (Hhub_3314).

Adenine ribonucleotide biosynthesis, IMP => ADP,ATP (module M00049, complete in this genome)
1) IMP <=> N6-(1,2-Dicarboxyethyl)-AMP. GTP + IMP + L-Aspartate <=> GDP + Orthophosphate + N6-(1,2-Dicarboxyethyl)-AMP (R01135, EC 6.3.4.4). Catalysed by adenylosuccinate synthase: purA (Hhub_2293).
2) N6-(1,2-Dicarboxyethyl)-AMP <=> AMP. N6-(1,2-Dicarboxyethyl)-AMP <=> Fumarate + AMP (R01083, EC 4.3.2.2). Catalysed by adenylosuccinate lyase: purB.
3) AMP <=> ADP. ATP + AMP <=> 2 ADP (R00127, EC 2.7.4.3). Catalysed by adenylate kinase: adk1 (Hhub_3137); adenylate kinase: adk2 (Hhub_2230).
4) ADP <=> ATP. ATP + NDP <=> ADP + Nucleoside triphosphate (R00331, EC 2.7.4.6). Catalysed by nucleoside-diphosphate kinase: ndk.

Glycine cleavage system (module M00621, complete in this genome)
1) Glycine + Lipoylprotein <=> [Protein]-S8-aminomethyldihydrolipoyllysine + CO2 (R03425, EC 1.4.4.2). Catalysed by glycine cleavage system P protein (glycine dehydrogenase) subunit 1: gcvP1 (Hhub_2931); glycine cleavage system P protein (glycine dehydrogenase) subunit 2: gcvP2 (Hhub_2930).
2) [Protein]-S8-aminomethyldihydrolipoyllysine + Tetrahydrofolate <=> Dihydrolipoylprotein + 5,10-Methylenetetrahydrofolate + Ammonia (R04125, EC 2.1.2.10). Catalysed by glycine cleavage system T protein (aminomethyltransferase): Hhub_1275, gcvT (Hhub_2934).
3) Dihydrolipoylprotein <=> Lipoylprotein. Dihydrolipoylprotein + NAD+ <=> Lipoylprotein + NADH + H+ (R03815, EC 1.8.1.4). Catalysed by dihydrolipoyl dehydrogenase: lpdA.
4) From the substrate of step 2: Glycine + Tetrahydrofolate <=> Ammonia + 5,10-Methylenetetrahydrofolate. Glycine + Tetrahydrofolate + NAD+ <=> 5,10-Methylenetetrahydrofolate + Ammonia + CO2 + NADH + H+ (R01221, EC 1.4.1.27). Catalysed by glycine cleavage system P protein (glycine dehydrogenase) subunit 1: gcvP1; glycine cleavage system P protein (glycine dehydrogenase) subunit 2: gcvP2; dihydrolipoyl dehydrogenase: lpdA; glycine cleavage system T protein (aminomethyltransferase): Hhub_1275, gcvT; glycine cleavage system H protein: gcvH (Hhub_2933).

Leucine biosynthesis, 2-oxoisovalerate => 2-oxoisocaproate (module M00432, complete in this genome)
1) 3-Methyl-2-oxobutanoic acid + Acetyl-CoA <=> alpha-Isopropylmalate. alpha-Isopropylmalate + CoA <=> Acetyl-CoA + 3-Methyl-2-oxobutanoic acid + H2O (R01213, EC 2.3.3.13). Catalysed by 2-isopropylmalate synthase: leuA1 (Hhub_3057).
2) alpha-Isopropylmalate => (2R,3S)-3-Isopropylmalate. alpha-Isopropylmalate <=> 2-Isopropylmaleate + H2O (R03968, EC 4.2.1.33). Catalysed by 3-isopropylmalate/(R)-2-methylmalate dehydratase large subunit: leuC (Hhub_3052); 3-isopropylmalate/(R)-2-methylmalate dehydratase small subunit: leuD (Hhub_3051). Then: (2R,3S)-3-Isopropylmalate <=> 2-Isopropylmaleate + H2O (R04001, EC 4.2.1.33). Catalysed by 3-isopropylmalate/(R)-2-methylmalate dehydratase large subunit: leuC; 3-isopropylmalate/(R)-2-methylmalate dehydratase small subunit: leuD.
3) (2R,3S)-3-Isopropylmalate <=> 4-Methyl-2-oxopentanoate. (2R,3S)-3-Isopropylmalate + NAD+ <=> (2S)-2-Isopropyl-3-oxosuccinate + NADH + H+ (R04426, EC 1.1.1.85). Catalysed by 3-isopropylmalate dehydrogenase: leuB1 (Hhub_3050). Then: 4-Methyl-2-oxopentanoate + CO2 <=> (2S)-2-Isopropyl-3-oxosuccinate (R01652). Non-enzymatic.

Heme biosynthesis, archaea, siroheme => heme (module M00847, complete in this genome)
1) Siroheme <=> 12,18-Didecarboxysiroheme. Siroheme <=> 12,18-Didecarboxysiroheme + 2 CO2 (R12000, EC 4.1.1.111). Catalysed by siroheme decarboxylase: ahbB (Hhub_3077), ahbA (Hhub_3245).
2) 12,18-Didecarboxysiroheme <=> Fe-coproporphyrin III (R12001). Catalysed by Fe-coproporphyrin III synthase: ahbC (Hhub_2686).
3) Fe-coproporphyrin III <=> Heme. Fe-coproporphyrin III + 2 S-Adenosyl-L-methionine <=> Heme + 2 CO2 + 2 5'-Deoxyadenosine + 2 L-Methionine (R12002, EC 1.3.98.6). Catalysed by AdoMet-dependent heme synthase: ahbD (Hhub_2684). Alternatively: Fe-coproporphyrin III + 2 Hydrogen peroxide <=> Heme + 2 CO2 + 4 H2O (R11522, EC 1.3.98.5). Catalysed by hydrogen peroxide-dependent heme synthase: hemQ (Hhub_3323).

C10-C20 isoprenoid biosynthesis, bacteria (module M00364, complete in this genome)
1) Dimethylallyl diphosphate + Isopentenyl diphosphate <=> Geranyl diphosphate. Dimethylallyl diphosphate + Isopentenyl diphosphate <=> Diphosphate + Geranyl diphosphate (R01658, EC 2.5.1.1). Catalysed by geranylgeranyl diphosphate synthase, type I: idsA2 (Hhub_2774), idsA1 (Hhub_3424).
2) Geranyl diphosphate + Isopentenyl diphosphate <=> trans,trans-Farnesyl diphosphate. Geranyl diphosphate + Isopentenyl diphosphate <=> Diphosphate + trans,trans-Farnesyl diphosphate (R02003, EC 2.5.1.10). Catalysed by geranylgeranyl diphosphate synthase, type I: idsA2, idsA1.
3) trans,trans-Farnesyl diphosphate + Isopentenyl diphosphate <=> Geranylgeranyl diphosphate. trans,trans-Farnesyl diphosphate + Isopentenyl diphosphate <=> Diphosphate + Geranylgeranyl diphosphate (R02061, EC 2.5.1.29). Catalysed by geranylgeranyl diphosphate synthase, type I: idsA2, idsA1.

Proline biosynthesis, glutamate => proline (module M00015, complete in this genome)
1) L-Glutamate <=> L-Glutamyl 5-phosphate. ATP + L-Glutamate <=> ADP + L-Glutamyl 5-phosphate (R00239, EC 2.7.2.11). Catalysed by glutamate 5-kinase: proB (Hhub_2237).
2) L-Glutamyl 5-phosphate <=> L-Glutamate 5-semialdehyde. L-Glutamate 5-semialdehyde + Orthophosphate + NADP+ <=> L-Glutamyl 5-phosphate + NADPH + H+ (R03313, EC 1.2.1.41). Catalysed by glutamate-5-semialdehyde dehydrogenase: proA (Hhub_2238).
3) L-Glutamate 5-semialdehyde <=> (S)-1-Pyrroline-5-carboxylate. L-Glutamate 5-semialdehyde <=> (S)-1-Pyrroline-5-carboxylate + H2O (R03314). Non-enzymatic.
4) (S)-1-Pyrroline-5-carboxylate <=> L-Proline. L-Proline + NADP+ <=> (S)-1-Pyrroline-5-carboxylate + NADPH + H+ (R01251, EC 1.5.1.2). Catalysed by pyrroline-5-carboxylate reductase: proC (Hhub_2236).

Propanoyl-CoA metabolism, propanoyl-CoA => succinyl-CoA (module M00741, complete in this genome)
1) Propanoyl-CoA <=> (S)-Methylmalonyl-CoA. ATP + Propanoyl-CoA + HCO3- <=> ADP + Orthophosphate + (S)-Methylmalonyl-CoA (R01859, EC 6.4.1.3). Catalysed by acetyl-CoA/propionyl-CoA/long-chain acyl-CoA carboxylase, biotin carboxylase, biotin carboxyl carrier protein: pccA (Hhub_2879); acetyl-CoA/propionyl-CoA carboxylase carboxyl transferase subunit: pccB1 (Hhub_2881); acetyl-CoA/propionyl-CoA carboxylase, PccX subunit: Hhub_2880.
2) (S)-Methylmalonyl-CoA <=> (R)-Methylmalonyl-CoA. (R)-Methylmalonyl-CoA <=> (S)-Methylmalonyl-CoA (R02765, EC 5.1.99.1). Catalysed by methylmalonyl-CoA/ethylmalonyl-CoA epimerase: mce (Hhub_1525).
3) (R)-Methylmalonyl-CoA <=> Succinyl-CoA (R00833, EC 5.4.99.2). Catalysed by methylmalonyl-CoA mutase, N-terminal domain: mmcA2 (Hhub_1523), mmcA1 (Hhub_1656); methylmalonyl-CoA mutase, C-terminal domain: mmcB (Hhub_1500).

Pyruvate oxidation, pyruvate => acetyl-CoA (module M00307, complete in this genome)
1) Pyruvate + Thiamin diphosphate => 2-(alpha-Hydroxyethyl)thiamine diphosphate. Pyruvate + Thiamin diphosphate <=> 2-(alpha-Hydroxyethyl)thiamine diphosphate + CO2 (R00014, EC 1.2.4.1, 2.2.1.6). Catalysed by pyruvate dehydrogenase E1 component subunit alpha: oxdhA1 (Hhub_1019), oxdhA2 (Hhub_3254); pyruvate dehydrogenase E1 component subunit beta: oxdhB (Hhub_1018); acetolactate synthase I/II/III large subunit: ilvB; acetolactate synthase I/III small subunit: ilvN.
2) 2-(alpha-Hydroxyethyl)thiamine diphosphate + Enzyme N6-(lipoyl)lysine <=> [Dihydrolipoyllysine-residue acetyltransferase] S-acetyldihydrolipoyllysine + Thiamin diphosphate (R03270, EC 1.2.4.1). Catalysed by pyruvate dehydrogenase E1 component subunit alpha: oxdhA1, oxdhA2; pyruvate dehydrogenase E1 component subunit beta: oxdhB.
3) [Dihydrolipoyllysine-residue acetyltransferase] S-acetyldihydrolipoyllysine => Acetyl-CoA + Enzyme N6-(dihydrolipoyl)lysine. Acetyl-CoA + Enzyme N6-(dihydrolipoyl)lysine <=> CoA + [Dihydrolipoyllysine-residue acetyltransferase] S-acetyldihydrolipoyllysine (R02569, EC 2.3.1.12). Catalysed by pyruvate dehydrogenase E2 component (dihydrolipoyllysine-residue acetyltransferase): dsa (Hhub_1017).
  Alternative to steps 1-3: Pyruvate <=> Acetyl-CoA. Pyruvate + CoA + NAD+ <=> Acetyl-CoA + CO2 + NADH + H+ (R00209, EC 1.2.1.104). Catalysed by pyruvate dehydrogenase E1 component subunit alpha: oxdhA1, oxdhA2; pyruvate dehydrogenase E1 component subunit beta: oxdhB; dihydrolipoyl dehydrogenase: lpdA; pyruvate dehydrogenase E2 component (dihydrolipoyllysine-residue acetyltransferase): dsa. Alternatively: 2 Reduced ferredoxin + Acetyl-CoA + CO2 + 2 H+ <=> 2 Oxidized ferredoxin + Pyruvate + CoA (R01196, EC 1.2.7.1, 1.2.7.11). Catalysed by pyruvate ferredoxin oxidoreductase alpha subunit: porA (Hhub_2752); pyruvate ferredoxin oxidoreductase beta subunit: porB (Hhub_2751); 2-oxoglutarate/2-oxoacid ferredoxin oxidoreductase subunit alpha: korA; 2-oxoglutarate/2-oxoacid ferredoxin oxidoreductase subunit beta: korB.
4) Enzyme N6-(dihydrolipoyl)lysine <=> Enzyme N6-(lipoyl)lysine. Reaction R07618 (lpdA), as in step 6 of module M00009.

Arginine biosynthesis, ornithine => arginine (module M00844, complete in this genome)
1) Carbamoyl phosphate + L-Ornithine <=> L-Citrulline. Carbamoyl phosphate + L-Ornithine <=> Orthophosphate + L-Citrulline (R01398, EC 2.1.3.3). Catalysed by ornithine carbamoyltransferase: argF (Hhub_3653).
2) L-Citrulline + L-Aspartate <=> N-(L-Arginino)succinate. ATP + L-Citrulline + L-Aspartate <=> AMP + Diphosphate + N-(L-Arginino)succinate (R01954, EC 6.3.4.5). Catalysed by argininosuccinate synthase: argG (Hhub_3645).
3) N-(L-Arginino)succinate <=> L-Arginine + Fumarate. N-(L-Arginino)succinate <=> Fumarate + L-Arginine (R01086, EC 4.3.2.1). Catalysed by argininosuccinate lyase: argH (Hhub_3646).

Assimilatory nitrate reduction, nitrate => ammonia (module M00531, complete in this genome)
1) Nitrate <=> Nitrite. Nitrite + Acceptor + H2O <=> Nitrate + Reduced acceptor (R00798, EC 1.7.99.-). Catalysed by assimilatory nitrate reductase catalytic subunit: nasA (Hhub_2083).
2) Nitrite <=> Ammonia. Ammonia + 2 H2O + 6 Oxidized ferredoxin <=> Nitrite + 6 Reduced ferredoxin + 6 H+ (R00790, EC 1.7.7.1). Catalysed by ferredoxin-nitrite reductase: nirA (Hhub_1037), nasD (Hhub_2082).

Reductive citrate cycle (Arnon-Buchanan cycle) (module M00173, partly present)
1) Acetyl-CoA <=> Pyruvate. Reaction R01196 (porA, porB, korA, korB), as in the alternative to steps 1-3 of module M00307.
2) Pyruvate <=> Phosphoenolpyruvate. ATP + Pyruvate + H2O <=> AMP + Phosphoenolpyruvate + Orthophosphate (R00199, EC 2.7.9.2). Catalysed by pyruvate, water dikinase: ppsA (Hhub_1474).
3) Phosphoenolpyruvate <=> Oxaloacetate. Orthophosphate + Oxaloacetate <=> H2O + Phosphoenolpyruvate + CO2 (R00345, EC 4.1.1.31). Catalysed by phosphoenolpyruvate carboxylase: ppc (Hhub_1919).
4) Oxaloacetate <=> (S)-Malate. Reaction R00342 (mdh), as in step 10 of module M00009.
5) (S)-Malate <=> Fumarate. Reaction R01082 (fumC), as in step 9 of module M00009.
6) Fumarate <=> Succinate. Reaction R02164 (sdhA, sdhB, sdhC, sdhD), as in step 8 of module M00009.
7) Succinate <=> Succinyl-CoA. Reaction R00405 (sucD, sucC), as in step 7 of module M00009.
8) Succinyl-CoA <=> 2-Oxoglutarate. Reaction R01197 (korA, korB), as in the alternative to steps 4-5 of module M00009.
9) 2-Oxoglutarate <=> Isocitrate. Reaction R00267 (icd), as in step 3 of module M00009.
10) Isocitrate <=> cis-Aconitate. Reaction R01900 (citB1, citB2), as in step 2 of module M00009.
11) cis-Aconitate <=> Citrate. Reaction R01325 (citB1, citB2), as in step 2 of module M00009.
12) Citrate <=> (3S)-Citryl-CoA. Reaction R01322. No gene is listed for this step.
13) (3S)-Citryl-CoA <=> Oxaloacetate + Acetyl-CoA. Reaction R00354. No gene is listed for this step.

Cobalamin biosynthesis, anaerobic, uroporphyrinogen III => sirohydrochlorin => cobyrinate a,c-diamide (module M00924, partly present)
1) Uroporphyrinogen III <=> Precorrin 2. 2 S-Adenosyl-L-methionine + Uroporphyrinogen III <=> 2 S-Adenosyl-L-homocysteine + Precorrin 2 (R03194, EC 2.1.1.107). Catalysed by uroporphyrin-III C-methyltransferase: sirA (Hhub_3555).
2) Precorrin 2 <=> Sirohydrochlorin. Precorrin 2 + NAD+ <=> Sirohydrochlorin + NADH + H+ (R03947, EC 1.3.1.76). Catalysed by precorrin-2 dehydrogenase: sirC (Hhub_3078).
3) Sirohydrochlorin <=> Cobalt-sirohydrochlorin. Sirohydrochlorin + Cobalt ion <=> Cobalt-sirohydrochlorin + 2 H+ (R05807, EC 4.99.1.3). Catalysed by sirohydrochlorin cobaltochelatase: cbiX2 (Hhub_2298), cbiX1 (Hhub_2900).
4) Cobalt-sirohydrochlorin <=> Cobalt-factor III. Cobalt-sirohydrochlorin + S-Adenosyl-L-methionine <=> Cobalt-factor III + S-Adenosyl-L-homocysteine (R05808, EC 2.1.1.151). Catalysed by precorrin-2/cobalt-factor-2 C20-methyltransferase: cbiL (Hhub_2893).
5) Cobalt-factor III <=> Cobalt-precorrin 4. S-Adenosyl-L-methionine + Cobalt-factor III + Reduced acceptor <=> S-Adenosyl-L-homocysteine + Cobalt-precorrin 4 + Acceptor (R11580, EC 2.1.1.272). Catalysed by precorrin-3B C17-methyltransferase / cobalt-factor III methyltransferase: cbiH1 (Hhub_2896), cbiH2 (Hhub_2897).
6) Cobalt-precorrin 4 <=> Cobalt-precorrin 5A. Cobalt-precorrin 4 + S-Adenosyl-L-methionine <=> Cobalt-precorrin 5A + S-Adenosyl-L-homocysteine (R05810, EC 2.1.1.271). Catalysed by precorrin-4/cobalt-precorrin-4 C11-methyltransferase: cbiF (Hhub_2894).
7) Cobalt-precorrin 5A <=> Cobalt-precorrin 5B. Cobalt-precorrin 5A + H2O <=> Cobalt-precorrin 5B + Acetaldehyde (R07772, EC 3.7.1.12). Catalysed by cobalt-precorrin 5A hydrolase: cbiG (Hhub_2895).
8) Cobalt-precorrin 5B <=> Cobalt-precorrin 6. Reaction R07773. No gene is listed for this step.
9) Cobalt-precorrin 6 <=> Cobalt-dihydro-precorrin 6. Reaction R05812. No gene is listed for this step.
10) Cobalt-dihydro-precorrin 6 <=> Cobalt-precorrin 7. Cobalt-dihydro-precorrin 6 + S-Adenosyl-L-methionine <=> Cobalt-precorrin 7 + S-Adenosyl-L-homocysteine + CO2 (R07774, EC 2.1.1.196). Catalysed by cobalt-precorrin-6B (C15)-methyltransferase: cbiT (Hhub_2892).
11) Cobalt-precorrin 7 <=> Cobalt-precorrin 8. Cobalt-precorrin 7 + S-Adenosyl-L-methionine <=> Cobalt-precorrin 8 + S-Adenosyl-L-homocysteine (R07775, EC 2.1.1.289). Catalysed by cobalt-precorrin-7 (C5)-methyltransferase: cbiE (Hhub_2905).
12) Cobalt-precorrin 8 <=> Cobyrinate (R05814, EC 5.4.99.60). Catalysed by precorrin-8X/cobalt-precorrin-8 methylmutase: cbiC (Hhub_2904).
13) Cobyrinate <=> Cob(II)yrinate a,c diamide. Cobyrinate + 2 L-Glutamine + 2 ATP + 2 H2O <=> Cob(II)yrinate a,c diamide + 2 L-Glutamate + 2 ADP + 2 Orthophosphate (R05815, EC 6.3.5.11). Catalysed by cobyrinic acid a,c-diamide synthase: cbiA (Hhub_2910).

Dicarboxylate-hydroxybutyrate cycle (module M00374, partly present)
1) Acetyl-CoA <=> Pyruvate. Reaction R01196 (porA, porB, korA, korB), as in the alternative to steps 1-3 of module M00307.
2) Pyruvate <=> Phosphoenolpyruvate. Reaction R00199 (ppsA), as in step 2 of module M00173.
3) Phosphoenolpyruvate <=> Oxaloacetate. Reaction R00345 (ppc), as in step 3 of module M00173.
4) Oxaloacetate <=> (S)-Malate. Reaction R00342 (mdh), as in step 10 of module M00009.
5) (S)-Malate <=> Fumarate. Reaction R01082 (fumC), as in step 9 of module M00009.
6) Fumarate <=> Succinate. Reaction R02164 (sdhA, sdhB, sdhC, sdhD), as in step 8 of module M00009.
7) Succinate <=> Succinyl-CoA. Reaction R00405 (sucD, sucC), as in step 7 of module M00009.
8) Succinyl-CoA <=> Succinate semialdehyde. Reaction R09280. No gene is listed for this step.
9) Succinate semialdehyde <=> 4-Hydroxybutanoic acid. Reaction R09281. No gene is listed for this step.
10) 4-Hydroxybutanoic acid <=> 4-Hydroxybutyryl-CoA. Reaction R09279. No gene is listed for this step.
11) 4-Hydroxybutyryl-CoA <=> Crotonoyl-CoA. Reaction R10782. No gene is listed for this step.
12) Crotonoyl-CoA <=> (S)-3-Hydroxybutanoyl-CoA. (S)-3-Hydroxybutanoyl-CoA <=> Crotonoyl-CoA + H2O (R03026, EC 4.2.1.150, 4.2.1.17). Catalysed by short-chain-enoyl-CoA hydratase: fadA2 (Hhub_1601); enoyl-CoA hydratase / 3-hydroxyacyl-CoA dehydrogenase: hbd2 (Hhub_2474), hbd3 (Hhub_4062).
13) (S)-3-Hydroxybutanoyl-CoA <=> Acetoacetyl-CoA. (S)-3-Hydroxybutanoyl-CoA + NAD+ <=> Acetoacetyl-CoA + NADH + H+ (R01975, EC 1.1.1.35). Catalysed by enoyl-CoA hydratase / 3-hydroxyacyl-CoA dehydrogenase: hbd2, hbd3.
14) Acetoacetyl-CoA <=> Acetyl-CoA. Reaction R00238 (acaB1, acaB3, acaB4, acaB2), as in step 1 of module M00849.

Glycolysis (Embden-Meyerhof pathway), glucose => pyruvate (module M00001, partly present)
1) alpha-D-Glucose <=> alpha-D-Glucose 6-phosphate. ATP + alpha-D-Glucose <=> ADP + alpha-D-Glucose 6-phosphate (R01786, EC 2.7.1.2). Catalysed by glucokinase: glcK (Hhub_1286).
2) alpha-D-Glucose 6-phosphate <=> D-Fructose 6-phosphate (R13199, EC 5.3.1.9). Catalysed by glucose-6-phosphate isomerase: pgi (Hhub_3297).
3) D-Fructose 6-phosphate <=> D-Fructose 1,6-bisphosphate. Reaction R00756 or R05805. No gene is listed for this step.
4) D-Fructose 1,6-bisphosphate <=> Glycerone phosphate + D-Glyceraldehyde 3-phosphate. Reaction R01068 (fba, Hhub_1454), as in step 7 of module M00003.
5) Glycerone phosphate <=> D-Glyceraldehyde 3-phosphate. Reaction R01015 (tpiA), as in step 6 of module M00003.
6) D-Glyceraldehyde 3-phosphate <=> 3-Phospho-D-glyceroyl phosphate. Reaction R01061 (gap), as in step 5 of module M00003. Alternatively: Reaction R01063 (gap), as in step 5 of module M00003.
7) 3-Phospho-D-glyceroyl phosphate <=> 3-Phospho-D-glycerate. Reaction R01512 (pgk), as in step 4 of module M00003.
8) 3-Phospho-D-glycerate <=> 2-Phospho-D-glycerate. Reaction R01518 (gpmI), as in step 3 of module M00003.
9) 2-Phospho-D-glycerate <=> Phosphoenolpyruvate. Reaction R00658 (eno), as in step 2 of module M00003.
10) Phosphoenolpyruvate <=> Pyruvate. ATP + Pyruvate <=> ADP + Phosphoenolpyruvate (R00200, EC 2.7.1.40). Catalysed by pyruvate kinase: pykA (Hhub_1468).

Lysine biosynthesis, succinyl-DAP pathway, aspartate => lysine (module M00016, partly present)
1) L-Aspartate <=> 4-Phospho-L-aspartate. Reaction R00480 (lysC), as in step 1 of module M00018.
2) 4-Phospho-L-aspartate <=> L-Aspartate 4-semialdehyde. Reaction R02291 (asd), as in step 2 of module M00018.
3) L-Aspartate 4-semialdehyde <=> (2S,4S)-4-Hydroxy-2,3,4,5-tetrahydrodipicolinate. L-Aspartate 4-semialdehyde + Pyruvate <=> (2S,4S)-4-Hydroxy-2,3,4,5-tetrahydrodipicolinate + H2O (R10147, EC 4.3.3.7). Catalysed by 4-hydroxy-tetrahydrodipicolinate synthase: dapA (Hhub_1591).
4) (2S,4S)-4-Hydroxy-2,3,4,5-tetrahydrodipicolinate <=> 2,3,4,5-Tetrahydrodipicolinate. 2,3,4,5-Tetrahydrodipicolinate + NAD+ + H2O <=> (2S,4S)-4-Hydroxy-2,3,4,5-tetrahydrodipicolinate + NADH + H+ (R04198, EC 1.17.1.8). Catalysed by 4-hydroxy-tetrahydrodipicolinate reductase: dapB (Hhub_1590). Alternatively: 2,3,4,5-Tetrahydrodipicolinate + NADP+ + H2O <=> (2S,4S)-4-Hydroxy-2,3,4,5-tetrahydrodipicolinate + NADPH + H+ (R04199, EC 1.17.1.8). Catalysed by 4-hydroxy-tetrahydrodipicolinate reductase: dapB.
5) 2,3,4,5-Tetrahydrodipicolinate <=> N-Succinyl-2-L-amino-6-oxoheptanedioate. Succinyl-CoA + 2,3,4,5-Tetrahydrodipicolinate + H2O <=> CoA + N-Succinyl-2-L-amino-6-oxoheptanedioate (R04365, EC 2.3.1.117). Catalysed by 2,3,4,5-tetrahydropyridine-2,6-dicarboxylate N-succinyltransferase: dapD (Hhub_1589).
6) N-Succinyl-2-L-amino-6-oxoheptanedioate <=> N-Succinyl-LL-2,6-diaminoheptanedioate. Reaction R04475. No gene is listed for this step.
7) N-Succinyl-LL-2,6-diaminoheptanedioate <=> LL-2,6-Diaminoheptanedioate. N-Succinyl-LL-2,6-diaminoheptanedioate + H2O <=> Succinate + LL-2,6-Diaminoheptanedioate (R02734, EC 3.5.1.18). Catalysed by succinyl-diaminopimelate desuccinylase: dapE (Hhub_1586), Hhub_5122.
8) LL-2,6-Diaminoheptanedioate <=> meso-2,6-Diaminoheptanedioate (R02735, EC 5.1.1.7). Catalysed by diaminopimelate epimerase: dapF (Hhub_1587).
9) meso-2,6-Diaminoheptanedioate <=> L-Lysine. meso-2,6-Diaminoheptanedioate <=> L-Lysine + CO2 (R00451, EC 4.1.1.20). Catalysed by diaminopimelate decarboxylase: lysA (Hhub_1588).

Deoxyribonucleotide biosynthesis, ADP/GDP/CDP/UDP => dATP/dGTP/dCTP/dUTP (module M00053, partly present)
1) ADP <=> dADP. dADP + Thioredoxin disulfide + H2O <=> Thioredoxin + ADP (R02017, EC 1.17.4.1). Catalysed by ribonucleoside-diphosphate reductase alpha chain: nrdJ (Hhub_2968).
2) dADP <=> dATP. ATP + dADP <=> ADP + dATP (R01137, EC 2.7.4.6). Catalysed by nucleoside-diphosphate kinase: ndk.
3) New starting compound: GDP <=> dGDP. dGDP + Thioredoxin disulfide + H2O <=> GDP + Thioredoxin (R02019, EC 1.17.4.1). Catalysed by ribonucleoside-diphosphate reductase alpha chain: nrdJ.
4) dGDP <=> dGTP. ATP + dGDP <=> ADP + dGTP (R01857, EC 2.7.4.6). Catalysed by nucleoside-diphosphate kinase: ndk.
5) New starting compound: CDP <=> dCDP. dCDP + Thioredoxin disulfide + H2O <=> Thioredoxin + CDP (R02024, EC 1.17.4.1). Catalysed by ribonucleoside-diphosphate reductase alpha chain: nrdJ.
6) dCDP <=> dCTP. ATP + dCDP <=> ADP + dCTP (R02326, EC 2.7.4.6). Catalysed by nucleoside-diphosphate kinase: ndk.
7) New starting compound: UDP <=> dUDP. dUDP + Thioredoxin disulfide + H2O <=> Thioredoxin + UDP (R02018, EC 1.17.4.1). Catalysed by ribonucleoside-diphosphate reductase alpha chain: nrdJ.
8) dUDP <=> dUTP. ATP + dUDP <=> ADP + dUTP (R02331, EC 2.7.4.6). Catalysed by nucleoside-diphosphate kinase: ndk.

Formaldehyde assimilation, serine pathway (module M00346, partly present)
1) Glycine <=> L-Serine. 5,10-Methylenetetrahydrofolate + Glycine + H2O <=> Tetrahydrofolate + L-Serine (R00945, EC 2.1.2.1). Catalysed by glycine hydroxymethyltransferase: glyA (Hhub_2666).
2) L-Serine <=> Hydroxypyruvate. L-Serine + Glyoxylate <=> Hydroxypyruvate + Glycine (R00588, EC 2.6.1.45). Catalysed by alanine-glyoxylate transaminase / serine-glyoxylate transaminase / serine-pyruvate transaminase: Hhub_2839.
3) Hydroxypyruvate <=> D-Glycerate. Reaction R01388. No gene is listed for this step.
4) D-Glycerate <=> 2-Phospho-D-glycerate. D-Glycerate + ATP <=> 2-Phospho-D-glycerate + ADP (R08572, EC 2.7.1.165). Catalysed by glycerate 2-kinase: Hhub_2107.
5) 2-Phospho-D-glycerate <=> Phosphoenolpyruvate. Reaction R00658 (eno), as in step 2 of module M00003.
6) Phosphoenolpyruvate <=> Oxaloacetate. Reaction R00345 (ppc), as in step 3 of module M00173.
7) Oxaloacetate <=> (S)-Malate. Reaction R00342 (mdh), as in step 10 of module M00009.
8) (S)-Malate <=> L-Malyl-CoA. Reaction R01256. No gene is listed for this step.
9) L-Malyl-CoA <=> Glyoxylate. Reaction R00473 (aceB), as in step 5 of module M00012.
10) Glyoxylate <=> Glycine. Reaction R00588 (Hhub_2839), as in step 2 of module M00346.

Methionine biosynthesis, aspartate => homoserine => methionine (module M00017, partly present)
1) L-Aspartate <=> 4-Phospho-L-aspartate. Reaction R00480 (lysC), as in step 1 of module M00018.
2) 4-Phospho-L-aspartate <=> L-Aspartate 4-semialdehyde. Reaction R02291 (asd), as in step 2 of module M00018.
3) L-Aspartate 4-semialdehyde <=> L-Homoserine. Reaction R01773 (hom), as in step 3 of module M00018. Alternatively: Reaction R01775 (hom), as in step 3 of module M00018.
4) L-Homoserine <=> O-Succinyl-L-homoserine. Succinyl-CoA + L-Homoserine <=> CoA + O-Succinyl-L-homoserine (R01777, EC 2.3.1.46). Catalysed by homoserine O-acetyltransferase/O-succinyltransferase: metX (Hhub_3662).
5) O-Succinyl-L-homoserine <=> L-Cystathionine. Reaction R03260. No gene is listed for this step.
6) From the product of step 3: L-Homoserine <=> O-Phospho-L-homoserine. Reaction R01771 (thrB), as in step 4 of module M00018.
7) O-Phospho-L-homoserine <=> L-Cystathionine. Reaction R13363. No gene is listed for this step.
8) L-Cystathionine <=> L-Homocysteine. Reaction R01286. No gene is listed for this step.
9) L-Homocysteine <=> L-Methionine. 5-Methyltetrahydropteroyltri-L-glutamate + L-Homocysteine <=> Tetrahydropteroyltri-L-glutamate + L-Methionine (R04405, EC 2.1.1.14). Catalysed by 5-methyltetrahydropteroyltriglutamate--homocysteine methyltransferase: metE3 (Hhub_1839), metE1 (Hhub_2785), metE2 (Hhub_2786), metE4 (Hhub_3096).

Siroheme biosynthesis, glutamyl-tRNA => siroheme (module M00846, partly present)
1) L-Glutamyl-tRNA(Glu) <=> (S)-4-Amino-5-oxopentanoate. L-Glutamyl-tRNA(Glu) + NADPH + H+ <=> (S)-4-Amino-5-oxopentanoate + tRNA(Glu) + NADP+ (R04109, EC 1.2.1.70). Catalysed by glutamyl-tRNA reductase: hemA (Hhub_3079).
2) (S)-4-Amino-5-oxopentanoate <=> 5-Aminolevulinate. 5-Aminolevulinate <=> (S)-4-Amino-5-oxopentanoate (R02272, EC 5.4.3.8). Catalysed by glutamate-1-semialdehyde 2,1-aminomutase: hemL (Hhub_3559).
3) 5-Aminolevulinate <=> Porphobilinogen. 2 5-Aminolevulinate <=> Porphobilinogen + 2 H2O (R00036, EC 4.2.1.24). Catalysed by porphobilinogen synthase: hemB (Hhub_3560).
4) Porphobilinogen <=> Hydroxymethylbilane. 4 Porphobilinogen + H2O <=> Hydroxymethylbilane + 4 Ammonia (R00084, EC 2.5.1.61). Catalysed by hydroxymethylbilane synthase: hemC (Hhub_3556).
5) Hydroxymethylbilane <=> Uroporphyrinogen III. Hydroxymethylbilane <=> Uroporphyrinogen III + H2O (R03165, EC 4.2.1.75). Catalysed by uroporphyrinogen-III synthase: hemD (Hhub_3554).
6) Uroporphyrinogen III <=> Precorrin 2. Reaction R03194 (sirA), as in step 1 of module M00924.
7) Precorrin 2 <=> Sirohydrochlorin. Reaction R03947 (sirC), as in step 2 of module M00924.
8) Sirohydrochlorin <=> Siroheme. Reaction R02864. No gene is listed for this step.

Cobalamin biosynthesis, aerobic, uroporphyrinogen III => precorrin 2 => cobyrinate a,c-diamide (module M00925, partly present)
1) Uroporphyrinogen III <=> Precorrin 2. Reaction R03194 (sirA), as in step 1 of module M00924.
2) Precorrin 2 <=> Precorrin 3A. S-Adenosyl-L-methionine + Precorrin 2 <=> S-Adenosyl-L-homocysteine + Precorrin 3A + H+ (R03948, EC 2.1.1.130). Catalysed by precorrin-2/cobalt-factor-2 C20-methyltransferase: cbiL.
3) Precorrin 3A <=> Precorrin 3B. Reaction R05217. No gene is listed for this step.
4) Precorrin 3B <=> Precorrin 4. S-Adenosyl-L-methionine + Precorrin 3B <=> S-Adenosyl-L-homocysteine + Precorrin 4 (R05180, EC 2.1.1.131). Catalysed by precorrin-3B C17-methyltransferase / cobalt-factor III methyltransferase: cbiH1, cbiH2.
5) Precorrin 4 <=> Precorrin 5. S-Adenosyl-L-methionine + Precorrin 4 <=> S-Adenosyl-L-homocysteine + Precorrin 5 (R05181, EC 2.1.1.133). Catalysed by precorrin-4/cobalt-precorrin-4 C11-methyltransferase: cbiF.
6) Precorrin 5 <=> Precorrin 6X. Reaction R05219. No gene is listed for this step.
7) Precorrin 6X <=> Precorrin 6Y. Reaction R05150. No gene is listed for this step.
8) Precorrin 6Y <=> Precorrin 8X. Reaction R05149. No gene is listed for this step.
9) Precorrin 8X <=> Hydrogenobyrinate (R05177, EC 5.4.99.61). Catalysed by precorrin-8X/cobalt-precorrin-8 methylmutase: cbiC.
10) Hydrogenobyrinate <=> Hydrogenobyrinate a,c diamide. Hydrogenobyrinate + 2 L-Glutamine + 2 ATP + 2 H2O <=> Hydrogenobyrinate a,c diamide + 2 Orthophosphate + 2 L-Glutamate + 2 ADP (R05224, EC 6.3.5.9). Catalysed by cobyrinic acid a,c-diamide synthase: cbiA.
11) Hydrogenobyrinate a,c diamide <=> Cob(II)yrinate a,c diamide. Hydrogenobyrinate a,c diamide + Cobalt ion + ATP + H2O <=> Cob(II)yrinate a,c diamide + Orthophosphate + ADP + H+ (R05227, EC 6.6.1.2). Catalysed by cobaltochelatase CobN: cobN (Hhub_2903).

Menaquinone biosynthesis, chorismate (+ polyprenyl-PP) => menaquinol (module M00116, partly present)
1) Chorismate <=> Isochorismate (R01717, EC 5.4.4.2). Catalysed by menaquinone-specific isochorismate synthase: menF (Hhub_2287).
2) Isochorismate <=> 2-Succinyl-5-enolpyruvyl-6-hydroxy-3-cyclohexene-1-carboxylate. Isochorismate + 2-Oxoglutarate <=> 2-Succinyl-5-enolpyruvyl-6-hydroxy-3-cyclohexene-1-carboxylate + CO2 (R08165, EC 2.2.1.9). Catalysed by 2-succinyl-5-enolpyruvyl-6-hydroxy-3-cyclohexene-1-carboxylate synthase: menD (Hhub_2286).
3) 2-Succinyl-5-enolpyruvyl-6-hydroxy-3-cyclohexene-1-carboxylate <=> (1R,6R)-6-Hydroxy-2-succinylcyclohexa-2,4-diene-1-carboxylate. Reaction R08166. No gene is listed for this step.
4) (1R,6R)-6-Hydroxy-2-succinylcyclohexa-2,4-diene-1-carboxylate <=> 2-Succinylbenzoate. 2-Succinylbenzoate + H2O <=> (1R,6R)-6-Hydroxy-2-succinylcyclohexa-2,4-diene-1-carboxylate (R04031, EC 4.2.1.113). Catalysed by o-succinylbenzoate synthase: menC (Hhub_2279).
5) 2-Succinylbenzoate <=> 2-Succinylbenzoyl-CoA. ATP + 2-Succinylbenzoate + CoA <=> AMP + Diphosphate + 2-Succinylbenzoyl-CoA (R04030, EC 6.2.1.26). Catalysed by o-succinylbenzoate---CoA ligase: menE (Hhub_2278).
6) 2-Succinylbenzoyl-CoA <=> 1,4-Dihydroxy-2-naphthoyl-CoA. 2-Succinylbenzoyl-CoA <=> 1,4-Dihydroxy-2-naphthoyl-CoA + H2O (R07263, EC 4.1.3.36). Catalysed by naphthoate synthase: menB (Hhub_2284).
7) 1,4-Dihydroxy-2-naphthoyl-CoA <=> 1,4-Dihydroxy-2-naphthoate. Reaction R07262. No gene is listed for this step.
8) 1,4-Dihydroxy-2-naphthoate + all-trans-Polyprenyl diphosphate <=> Demethylmenaquinol. all-trans-Polyprenyl diphosphate + 1,4-Dihydroxy-2-naphthoate <=> Demethylmenaquinol + Diphosphate + CO2 (R10757, EC 2.5.1.74). Catalysed by 1,4-dihydroxy-2-naphthoate polyprenyltransferase: menA (Hhub_2280).
9) Demethylmenaquinol <=> Menaquinol. Reaction R09736. No gene is listed for this step.
